Ruminococcus flavefaciens_17 (ewi-byte/CowmunityModel): Limonene and pinene degradation
Organism: Ruminococcus flavefaciens 17
3 reactions and 2 genes.
The model file names no subsystems; reactions are grouped by the subsystem or pathway that their identifiers have in BiGG, VMH, KEGG or MetaCyc, so a group may be only a fragment of its pathway.

- H2O + 4-Isopropenyl-2-oxy-cyclohexanecarboxyl-CoA ⇌ H+ + 3-Isopropenylpimelyl-CoA in the cytosol_0. rxn04238 (EC 3.7.1.-), encoded by fig|1030842.4.peg.3135.
- H2O + NAD + cis-2-Methyl-5-isopropylhexa-2,5-dienal ⇌ NADH + 2 H+ + cis-2-Methyl-5-isopropylhexa-2,5-dienoic acid in the cytosol_0. cis-2-Methyl-5-isopropylhexa-2,5-dienal dehydrogenase (EC 1.2.1.-), encoded by fig|1030842.4.peg.1294.
- H2O + NAD + trans-2-Methyl-5-isopropylhexa-2,5-dienal ⇌ NADH + 2 H+ + trans-2-Methyl-5-isopropylhexa-2,5-dienoic acid in the cytosol_0. trans-2-Methyl-5-isopropylhexa-2,5-dienal dehydrogenase (EC 1.2.1.-), encoded by fig|1030842.4.peg.1294.

Genes: fig|1030842.4.peg.3135, fig|1030842.4.peg.1294